Shewanella_halifaxensis_HAW-EB4_SEED_model (yw595/SEED): Biotin biosynthesis
Organism: Shewanella halifaxensis
4 reactions and 4 genes.

- L-Alanine + H+ + Pimeloyl-CoA => CoA + CO2 + 8-Amino-7-oxononanoate in the cytosol. 6-Carboxyhexanoyl-CoA:L-alanine C-carboxyhexanoyltransferase (EC 2.3.1.47), encoded by peg.2602.
- S-Adenosyl-L-methionine + 8-Amino-7-oxononanoate <=> 7-8-Diaminononanoate + S-Adenosyl-4-methylthio-2-oxobutanoate in the cytosol. S-Adenosyl-L-methionine:8-amino-7-oxononanoate aminotransferase (EC 2.6.1.62), encoded by peg.2604.
- ATP + CO2 + 7-8-Diaminononanoate => ADP + Phosphate + 3 H+ + Dethiobiotin in the cytosol. 7,8-Diaminononanoate:carbon-dioxide cyclo-ligase (EC 6.3.3.3), encoded by peg.2600.
- PPi + Biotinyl-5-AMP => ATP + H+ + BIOT in the cytosol. Biotin:CoA ligase (AMP-forming) (EC 6.2.1.11), encoded by peg.4344.

Genes: peg.2602, peg.4344, peg.2600, peg.2604